One subsystem of AGORA2 Streptococcus agalactiae str Gottschalk 2864, a genome-scale metabolic model of Streptococcus agalactiae str Gottschalk 2864, version 2.01: 10 reactions and 18 genes.

1. 2-Hydroxybutyrate:NAD+ Oxidoreductase, EC 1.1.1.27
   2-Hydroxybutyrate + NAD+ ⇌ 2-Oxobutanoate + H+ + NADH  (cytosol)
   Genes: WP_000197060.1 or QOR44_RS04470 or SAG0212_RS112440 or SAG0212_RS114680

2. 2-Oxobutanoate formate lyase, EC 2.3.1.54
   2-Oxobutanoate + CoA → Formate + Propanoyl-CoA  (cytosol)
   Genes: SAG0212_RS114125 or SAG0212_RS119920

3. Propanoyl-CoA:acetyl-CoA C-acyltransferase
   choloyl-CoA(4-) + Propanoyl-CoA ⇌ 3alpha,7alpha,12alpha-trihydroxy-24-oxo-5beta-cholestan-26-oyl-CoA(4-) + CoA  (cytosol)
   Genes: WP_000136506.1

4. Phosphate acetyltransferase, EC 2.3.1.8
   phosphate + Propanoyl-CoA → CoA + Propanoyl phosphate  (cytosol)
   Genes: WP_032455382.1 or SAG0212_RS116180

5. Propionate kinase, EC 2.7.2.1
   ADP + Propanoyl phosphate ⇌ ATP + Propionate  (cytosol)
   Genes: SAG0212_RS115200 or WP_000047534.1

6. S 2 Methyl 3 oxopropanoyl CoA pyruvate carboxyltransferase
   (S)-methylmalonyl-CoA(5-) + Pyruvate ⇌ Oxaloacetate + Propanoyl-CoA  (cytosol)
   Genes: QOR44_RS05235 or SAG0212_RS115960

7. Malonyl CoA pyruvate carboxytransferase
   Malonyl-CoA + Pyruvate ⇌ Acetyl-CoA + Oxaloacetate  (cytosol)
   Genes: SAG0212_RS115960 or QOR44_RS05235

8. Acetoacetyl Coenzyme A:Acetate Coa-Transferase, EC 6.2.1.16
   Acetoacetate + ATP + CoA → Acetoacetyl-CoA + AMP + Diphosphate  (cytosol)
   Genes: (SAG0212_RS117205 or WP_000894040.1) and unknown gene

9. ATP:branched-chain-fatty-acid 1-phosphotransferase
   ATP + H+ + Isobutyrate, 2-Methylpropanoate ⇌ 2-Methylpropanoyl phosphate + ADP  (cytosol)
   Genes: QOR44_RS01920

10. 3-Oxopropanoate:NADP+ oxidoreductase (decarboxylating, CoA-acetylating)
   CoA + 3-oxopropanoate + NADP+ ⇌ H+ + Malonyl-CoA + NADPH  (cytosol)
   Genes: WP_000542448.1 or SAG0212_RS115995

Subsystem: Propanoate metabolism